One subsystem of Citrus_clementina_SEED_model (dengxiao01/model_contorl), a genome-scale metabolic model of Citrus x clementina: 14 reactions and 13 genes.
The model file names no subsystems; reactions are grouped by the subsystem or pathway that their identifiers have in BiGG, VMH, KEGG or MetaCyc, so a group may be only a fragment of its pathway.

1. 5,6,7,8-Tetrahydrofolate:NADP+ oxidoreductase, EC 1.5.1.3
   NADP + Tetrahydrofolate <-> NADPH + H+ + Dihydrofolate  (cytosol_0)
   Genes: Ciclev10028191m

2. 5,6,7,8-Tetrahydrofolate:NADP+ oxidoreductase, EC 1.5.1.3
   NADP + Tetrahydrofolate <-> NADPH + H+ + Dihydrofolate  (mitochondria_0)
   Genes: Ciclev10028191m

3. Formate:tetrahydrofolate ligase (ADP-forming), EC 6.3.4.3
   ATP + Formate + Tetrahydrofolate <-> ADP + Phosphate + 10-Formyltetrahydrofolate  (cytosol_0)
   Genes: Ciclev10014585m or Ciclev10014598m

4. 5,10-Methenyltetrahydrofolate 5-hydrolase(decyclizing), EC 3.5.4.9
   H2O + 5-10-Methenyltetrahydrofolate <-> H+ + 10-Formyltetrahydrofolate  (cytosol_0)
   Genes: Ciclev10021378m or Ciclev10020642m or Ciclev10012007m

5. 5,10-methylenetetrahydrofolate:NADP+ oxidoreductase, EC 1.5.1.5
   NADP + 5-10-Methylenetetrahydrofolate <-> NADPH + 5-10-Methenyltetrahydrofolate  (stroma_0)
   Genes: Ciclev10021378m or Ciclev10020642m or Ciclev10012007m

6. 5,10-Methenyltetrahydrofolate 5-hydrolase(decyclizing), EC 3.5.4.9
   H2O + 5-10-Methenyltetrahydrofolate <-> H+ + 10-Formyltetrahydrofolate  (stroma_0)
   Genes: Ciclev10021378m or Ciclev10020642m or Ciclev10012007m

7. S Aminomethyldihydrolipoylprotein 6S tetrahydrofolate aminomethyltransferase ammonia forming d0, EC 2.1.2.10
   H2O + 5-10-Methenyltetrahydrofolate <-> H+ + 5-Formyltetrahydrofolate  (stroma_0)
   Genes: Ciclev10025372m or Ciclev10019689m or Ciclev10000875m or Ciclev10000656m or Ciclev10004902m

8. 5,10-methylenetetrahydrofolate:NADP+ oxidoreductase, EC 1.5.1.5
   NADP + 5-10-Methylenetetrahydrofolate <-> NADPH + 5-10-Methenyltetrahydrofolate  (mitochondria_0)
   Genes: Ciclev10021378m or Ciclev10020642m or Ciclev10012007m

9. 5,10-Methenyltetrahydrofolate 5-hydrolase(decyclizing), EC 3.5.4.9
   H2O + 5-10-Methenyltetrahydrofolate <-> H+ + 10-Formyltetrahydrofolate  (mitochondria_0)
   Genes: Ciclev10021378m or Ciclev10020642m or Ciclev10012007m

10. S Aminomethyldihydrolipoylprotein 6S tetrahydrofolate aminomethyltransferase ammonia forming m0, EC 2.1.2.10
   H2O + 5-10-Methenyltetrahydrofolate <-> H+ + 5-Formyltetrahydrofolate  (mitochondria_0)
   Genes: Ciclev10025372m or Ciclev10019689m or Ciclev10000875m or Ciclev10000656m or Ciclev10004902m

11. 5-Formyltetrahydrofolate cyclo-ligase (ADP-forming), EC 6.3.3.2
   ATP + 5-Formyltetrahydrofolate -> ADP + Phosphate + 5-10-Methenyltetrahydrofolate  (mitochondria_0)
   Genes: Ciclev10021875m

12. 5-methyltetrahydrofolate:NAD+ oxidoreductase, EC 1.5.1.20
   NAD + 5-Methyltetrahydrofolate <-> NADH + H+ + 5-10-Methylenetetrahydrofolate  (cytosol_0)
   Genes: Ciclev10019406m

13. 5,10-methylenetetrahydrofolate:NADP+ oxidoreductase, EC 1.5.1.5
   NADP + 5-10-Methylenetetrahydrofolate <-> NADPH + 5-10-Methenyltetrahydrofolate  (cytosol_0)
   Genes: Ciclev10021378m or Ciclev10020642m or Ciclev10012007m

14. S Aminomethyldihydrolipoylprotein 6S tetrahydrofolate aminomethyltransferase ammonia forming, EC 2.1.2.10
   H2O + 5-10-Methenyltetrahydrofolate <-> H+ + 5-Formyltetrahydrofolate  (cytosol_0)
   Genes: Ciclev10025372m or Ciclev10019689m or Ciclev10000875m or Ciclev10000656m or Ciclev10004902m

Subsystem: One carbon pool by folate